One subsystem of reduced_model_S9 (LewisLabUCSD/iCHO3K), a genome-scale metabolic model of an organism or community that the file does not name: 27 reactions and 8 genes.

1. heparan sulfate proteoglycan protease, lysosome (endosome)
   h2o + heparan sulfate proteoglycan -> protein-linked serine residue (glycosaminoglycan attachment site) + heparan sulfate, free chain  (lysosome)

2. N-acetylglucosamine-6-sulfatase, lysosomal
   h2o + heparan sulfate, free chain <-> H+ + sulfate + heparan sulfate, degradation product 1  (lysosome)
   Genes: Gns

3. heparan-N-sulfatase, lysosomal
   h2o + heparan sulfate, degradation product 1 -> H+ + sulfate + heparan sulfate, degradation product 2  (lysosome)
   Genes: Sgsh

4. heparan-glucosaminide N-acetyltransferase, lysosomal
   acetyl-coa [cytosol] + heparan sulfate, degradation product 2 [lysosome] -> CoA [cytosol] + H+ [lysosome] + heparan sulfate, degradation product 3 [lysosome]
   Genes: Hgsnat

5. alpha-N-acetylglucosaminidase, lysosomal
   h2o + heparan sulfate, degradation product 3 -> n-acetyl-d-glucosamine + heparan sulfate, degradation product 4  (lysosome)
   Genes: Naglu

6. alpha-L-iduronidase, lysosomal
   h2o + heparan sulfate, degradation product 4 -> l-iduronate + heparan sulfate, degradation product 5  (lysosome)
   Genes: Idua

7. N-acetylglucosamine-6-sulfatase, lysosomal
   h2o + heparan sulfate, degradation product 5 <-> H+ + sulfate + heparan sulfate, degradation product 6  (lysosome)
   Genes: Gns

8. heparan-N-sulfatase, lysosomal
   h2o + heparan sulfate, degradation product 6 -> H+ + sulfate + heparan sulfate, degradation product 7  (lysosome)
   Genes: Sgsh

9. heparan-glucosaminide N-acetyltransferase, lysosomal
   acetyl-coa [cytosol] + heparan sulfate, degradation product 7 [lysosome] -> CoA [cytosol] + H+ [lysosome] + heparan sulfate, degradation product 8 [lysosome]
   Genes: Hgsnat

10. alpha-N-acetylglucosaminidase, lysosomal
   h2o + heparan sulfate, degradation product 8 -> n-acetyl-d-glucosamine + heparan sulfate, degradation product 9  (lysosome)
   Genes: Naglu

11. beta-glucuronidase, lysosomal
   h2o + heparan sulfate, degradation product 9 -> d-glucuronate + heparan sulfate, degradation product 10  (lysosome)
   Genes: Hpse or Gusb

12. N-acetylglucosamine-3-sulfatase, lysosomal
   h2o + heparan sulfate, degradation product 10 <-> H+ + sulfate + heparan sulfate, degradation product 11  (lysosome)

13. N-acetylglucosamine-6-sulfatase, lysosomal
   h2o + heparan sulfate, degradation product 11 <-> H+ + sulfate + heparan sulfate, degradation product 12  (lysosome)
   Genes: Gns

14. heparan-N-sulfatase, lysosomal
   h2o + heparan sulfate, degradation product 12 -> H+ + sulfate + heparan sulfate, degradation product 13  (lysosome)
   Genes: Sgsh

15. heparan-glucosaminide N-acetyltransferase, lysosomal
   acetyl-coa [cytosol] + heparan sulfate, degradation product 13 [lysosome] -> CoA [cytosol] + H+ [lysosome] + heparan sulfate, degradation product 14 [lysosome]
   Genes: Hgsnat

16. alpha-N-acetylglucosaminidase, lysosomal
   h2o + heparan sulfate, degradation product 14 -> n-acetyl-d-glucosamine + heparan sulfate, degradation product 15  (lysosome)
   Genes: Naglu

17. iduronate-2-sulfatase, lysosomal
   h2o + heparan sulfate, degradation product 15 -> H+ + sulfate + heparan sulfate, degradation product 16  (lysosome)
   Genes: Ids

18. alpha-L-iduronidase, lysosomal
   h2o + heparan sulfate, degradation product 16 -> l-iduronate + heparan sulfate, degradation product 17  (lysosome)
   Genes: Idua

19. N-acetylglucosamine-3-sulfatase, lysosomal
   h2o + heparan sulfate, degradation product 17 <-> H+ + sulfate + heparan sulfate, degradation product 18  (lysosome)

20. heparan-N-sulfatase, lysosomal
   h2o + heparan sulfate, degradation product 18 -> H+ + sulfate + heparan sulfate, degradation product 19  (lysosome)
   Genes: Sgsh

21. heparan-glucosaminide N-acetyltransferase, lysosomal
   acetyl-coa [cytosol] + heparan sulfate, degradation product 19 [lysosome] -> CoA [cytosol] + H+ [lysosome] + heparan sulfate, degradation product 20 [lysosome]
   Genes: Hgsnat

22. alpha-N-acetylglucosaminidase, lysosomal
   h2o + heparan sulfate, degradation product 20 -> n-acetyl-d-glucosamine + heparan sulfate, degradation product 21  (lysosome)
   Genes: Naglu

23. iduronate-2-sulfatase, lysosomal
   h2o + heparan sulfate, degradation product 21 -> H+ + sulfate + heparan sulfate, degradation product 22  (lysosome)
   Genes: Ids

24. alpha-L-iduronidase, lysosomal
   h2o + heparan sulfate, degradation product 22 -> l-iduronate + heparan sulfate, degradation product 23  (lysosome)
   Genes: Idua

25. N-acetylglucosamine-3-sulfatase, lysosomal
   h2o + heparan sulfate, degradation product 23 <-> H+ + sulfate + heparan sulfate, degradation product 24  (lysosome)

26. alpha-N-acetylglucosaminidase, lysosomal
   h2o + heparan sulfate, degradation product 24 -> n-acetyl-d-glucosamine + heparan sulfate, degradation product 25  (lysosome)
   Genes: Naglu

27. degradation of proteoglycan linkage region, lysosomal
   3 h2o + heparan sulfate, degradation product 25 -> 2 d-galactose + d-glucuronate + aldehydo-d-xylose  (lysosome)

Subsystem: HEPARAN SULFATE DEGRADATION